One subsystem of EMBL GEMs Pseudomonas massiliensis CB1, a genome-scale metabolic model of Pseudomonas massiliensis CB1: 3 reactions and 3 genes.
The model file names no subsystems; reactions are grouped by the subsystem or pathway that their identifiers have in BiGG, VMH, KEGG or MetaCyc, so a group may be only a fragment of its pathway.

1. Dihydroxy acid dehydratase  2 3 dihydroxy 3 methylpentanoate
   (R)-2,3-Dihydroxy-3-methylpentanoate → H2O + R 2 Oxo 3 methylpentanoate  (cytosol)
   Genes: WP_040262558.1

2. Isoleucine dehydrogenase, EC 1.4.1.20, 1.4.1.9
   H2O + L-Isoleucine + Nicotinamide adenine dinucleotide ⇌ H+ + Nicotinamide adenine dinucleotide - reduced + Ammonium + R 2 Oxo 3 methylpentanoate  (cytosol)
   Genes: WP_040261282.1

3. Histidinol phosphate transaminase, EC 2.6.1.9
   L-Glutamate + 3-(Imidazol-4-yl)-2-oxopropyl phosphate → 2-Oxoglutarate + H+ + L-Histidinol phosphate  (cytosol)
   Genes: WP_052469361.1

Subsystem: Amino acids and related molecules